# Cardiolipin Biosynthesis CL(a-15:0/i-16:0/18:0/i-18:0) (SMP0440462)

Organism: Homo sapiens
Category: Metabolite Pathway / Metabolic

## Summary
Cardiolipin (CL) is an important component of the inner mitochondrial membrane where it constitutes about 20% of the total lipid composition. It is essential for the optimal function of numerous enzymes that are involved in mitochondrial energy metabolism (Wikipedia). Cardiolipin biosynthesis occurs mainly in the mitochondria, but there also exists an alternative synthesis route for CDP-diacylglycerol that takes place in the endoplasmic reticulum. This second route may supplement this pathway. All membrane-localized enzymes are coloured dark green in the image. First, dihydroxyacetone phosphate (or glycerone phosphate) from glycolysis is used by the cytosolic enzyme glycerol-3-phosphate dehydrogenase [NAD(+)] to synthesize sn-glycerol 3-phosphate. Second, the mitochondrial outer membrane enzyme glycerol-3-phosphate acyltransferase esterifies an acyl-group to the sn-1 position of sn-glycerol 3-phosphate to form 1-acyl-sn-glycerol 3-phosphate (lysophosphatidic acid or LPA). Third, the enzyme 1-acyl-sn-glycerol-3-phosphate acyltransferase converts LPA into phosphatidic acid (PA or 1,2-diacyl-sn-glycerol 3-phosphate) by esterifying an acyl-group to the sn-2 position of the glycerol backbone. PA is then transferred to the inner mitochondrial membrane to continue cardiolipin synthesis. Fourth, magnesium-dependent phosphatidate cytidylyltransferase catalyzes the conversion of PA into CDP-diacylglycerol. Fifth, CDP-diacylglycerol--glycerol-3-phosphate 3-phosphatidyltransferase synthesizes phosphatidylglycerophosphate (PGP). Sixth, phosphatidylglycerophosphatase and protein-tyrosine phosphatase dephosphorylates PGP to form phosphatidylglycerol (PG). Last, cardiolipin synthase catalyzes the synthesis of cardiolipin by transferring a phosphatidyl group from a second CDP-diacylglycerol to PG. It requires a divalent metal cation cofactor.

## References
PMID 16678169, PMID 21173190, PMID 22409430, PMID 16460752, PMID 24549054, PMID 7772607, PMID 14702039, PMID 17974005